RNA degradation - Synechococcus sp. CC9902
KEGG pathway sye03018
Organism: Synechococcus sp. CC9902 (Prokaryotes > Bacteria > Cyanobacteriota > Synechococcus)
Genes are placed on KEGG's reference pathway by orthology. The organism may not use every step.
Class: Genetic Information Processing > Folding, sorting and degradation

The correct processing, quality control and turnover of cellular RNA molecules are critical to many aspects in the expression of genetic information. In eukaryotes, two major pathways of mRNA decay exist and both pathways are initiated by poly(A) shortening of the mRNA. In the 5' to 3' pathway, this is followed by decapping which then permits the 5' to 3' exonucleolytic degradation of transcripts. In the 3' to 5' pathway, the exosome, a large multisubunit complex, plays a key role. The exosome exists in archaeal cells, too. In bacteria, endoribonuclease E, a key enzyme involved in RNA decay and processing, organizes a protein complex called degradosome. RNase E or R interacts with the phosphate-dependent exoribonuclease polynucleotide phosphorylase, DEAD-box helicases, and additional factors in the RNA-degrading complex.

Genes
* Syncc9902_2029: RNAse E [K08300; EC 3.1.26.12]
* Syncc9902_2161: enolase [K01689; EC 4.2.1.11]
* Syncc9902_1794: RNA binding S1 [K00962; EC 2.7.7.8]
* Syncc9902_0448: DEAD/DEAH box helicase-like [K11927; EC 5.6.2.7]
* Syncc9902_1161: RNA binding S1 [K12573; EC 3.1.13.1]
* Syncc9902_1407: DEAD/DEAH box helicase-like [K05592; EC 5.6.2.7]
* Syncc9902_1840: ATP-dependent DNA helicase RecQ [K03654; EC 5.6.2.4]
* Syncc9902_0066: conserved hypothetical protein [K12574; EC 3.1.-.-]
* Syncc9902_2303: Heat shock protein Hsp70 [K04043]
* Syncc9902_1092: molecular chaperone DnaK, heat shock protein HSP70 [K04043]
* Syncc9902_1747: Chaperonin Cpn60/TCP-1 [K04077; EC 5.6.1.7]
* Syncc9902_0506: Chaperonin Cpn60/TCP-1 [K04077; EC 5.6.1.7]
* Syncc9902_2292: Polyphosphate kinase [K00937; EC 2.7.4.1]
* Syncc9902_0814: conserved hypothetical protein [K22468; EC 2.7.4.34]
* Syncc9902_0212: possible polyA polymerase [K00970; EC 2.7.7.19]
